One subsystem of . (ModelSEED/MicrobiomeNotebooks), a genome-scale metabolic model of Anaerostipes caccae L1-92: 13 reactions and 11 genes.
The model file names no subsystems; reactions are grouped by the subsystem or pathway that their identifiers have in BiGG, VMH, KEGG or MetaCyc, so a group may be only a fragment of its pathway.

reaction | equation | compartment | EC | gene rule | PMID
CoA:apo-[acyl-carrier-protein] pantetheinephosphotransferase | CoA + apo-ACP <=> Adenosine 3-5-bisphosphate + ACP | cytosol | 2.7.8.-, 2.7.8.7 | KCEMEB_09965 | -
ATP:pantothenate 4'-phosphotransferase | ATP + PAN => ADP + H+ + 4-phosphopantothenate | cytosol | 2.7.1.33 | KCEMEB_13770 | -
(R)-4'-Phosphopantothenate:L-cysteine ligase | CTP + L-Cysteine + 4-phosphopantothenate => PPi + CMP + 2 H+ + (R)-4'-Phosphopantothenoyl-L-cysteine | cytosol | 6.3.2.5 | KCEMEB_16145 | -
N-[(R)-4'-Phosphopantothenoyl]-L-cysteine carboxy-lyase | H+ + (R)-4'-Phosphopantothenoyl-L-cysteine => CO2 + Phosphopantetheine | cytosol | 4.1.1.36 | KCEMEB_16145 | -
ATP:pantetheine-4'-phosphate adenylyltransferase | ATP + Phosphopantetheine => PPi + Dephospho-CoA | cytosol | 2.7.7.3 | KCEMEB_11185 | -
ATP:dephospho-CoA 3'-phosphotransferase | ATP + Dephospho-CoA => ADP + CoA + H+ | cytosol | 2.7.1.24 | KCEMEB_07460 | -
(R)-4'-Phosphopantothenate:L-cysteine ligase | ATP + L-Cysteine + 4-phosphopantothenate => PPi + AMP + 2 H+ + (R)-4'-Phosphopantothenoyl-L-cysteine | cytosol | 6.3.2.5, 6.3.2.51 | KCEMEB_16145 | -
ATP:pantothenate 4'-phosphotransferase | ATP + N-Pantothenoylcysteine => ADP + H+ + (R)-4'-Phosphopantothenoyl-L-cysteine | cytosol | 2.7.1.33 | KCEMEB_13770 | -
(R)-Pantoate:NADP+ 2-oxidoreductase | NADP + Pantoate <=> NADPH + H+ + 2-Dehydropantoate | cytosol | 1.1.1.169 | KCEMEB_09330 or KCEMEB_02525 or KCEMEB_07830 | -
5,10-Methylenetetrahydrofolate:3-methyl-2-oxobutanoate hydroxymethyltransferase | H2O + 3-Methyl-2-oxobutanoate + 5-10-Methylenetetrahydrofolate <=> Tetrahydrofolate + 2-Dehydropantoate | cytosol | 2.1.2.11 | KCEMEB_16160 | -
ATP:pantothenate 4'-phosphotransferase | ATP + Pantetheine => ADP + H+ + Phosphopantetheine | cytosol | 2.7.1.33, 2.7.1.34 | KCEMEB_13770 | -
2,3-Dihydroxy-3-methylbutanoate:NADP+ oxidoreductase (isomerizing) | NADPH + H+ + ALCTT <=> NADP + 2,3-Dihydroxy-isovalerate | cytosol | 1.1.1.86 | KCEMEB_09330 or KCEMEB_09330 | -
2,3-Dihydroxy-3-methylbutanoate hydro-lyase | 2,3-Dihydroxy-isovalerate => H2O + 3-Methyl-2-oxobutanoate | cytosol | 4.2.1.9 | KCEMEB_02115 or KCEMEB_10165 | -

Genes: KCEMEB_16145, KCEMEB_02115, KCEMEB_10165, KCEMEB_07460, KCEMEB_11185, KCEMEB_09965, KCEMEB_13770, KCEMEB_09330, KCEMEB_02525, KCEMEB_07830, KCEMEB_16160

Subsystem: Pantothenate and CoA biosynthesis